Citrate cycle (TCA cycle) in Streptomyces cattleya (strain ATCC 35852 / DSM 46488 / JCM 4925 / NBRC 14057 / NRRL 8057)
Subsystem of Path2Models BMID000000140354, a genome-scale metabolic model of Streptomyces cattleya (strain ATCC 35852 / DSM 46488 / JCM 4925 / NBRC 14057 / NRRL 8057). It holds 26 reactions and 67 genes.
The model assigns no subsystems; reactions are grouped by the KEGG pathway of their KEGG reaction, so a group may be only a fragment of its pathway. Arrows are two-way because the pipeline did not curate directions.

reaction | equation | compartment | EC | gene rule | PMID
MNXR5404_i: oxalosuccinate carboxy-lyase (2-oxoglutarate-forming) | H(+) + oxalatosuccinate(3-) ⇌ CO(2) + 2-oxoglutarate | intracellular | 1.1.1.41, 1.1.1.42, 4.1.1.- | SCAT_p1101 or MetaCyc_GJCM_6970_MONOMER | -
MNXR3972_i: 2-oxoglutarate:ferredoxin oxidoreductase (decarboxylating) | 2 H(+) + CO(2) + 2 reduced ferredoxin + succinyl-CoA(5-) ⇌ CoA + 2 oxidized ferredoxin + 2-oxoglutarate | intracellular | 1.2.7.3 | SCAT_3504 or SCAT_3505 or SCAT_0117 or SCAT_1303 or SCAT_1304 or SCAT_3812 or SCAT_4124 or SCAT_5423 or SCAT_p1480 | -
MNXR59171_i: R00621 | 2 H(+) + 2-oxoglutarate + Thiamine diphosphate ⇌ CO(2) + 3-Carboxy-1-hydroxypropyl-ThPP | intracellular | 1.2.4.2 | SCAT_4124 or SCAT_0117 or SCAT_1303 or SCAT_1304 or SCAT_3504 or SCAT_3505 or SCAT_3812 or SCAT_5423 or SCAT_p1480 | -
MNXR59473_i: R03316 | [Dihydrolipoyllysine-residue succinyltransferase] S-succinyldihydrolipoyllysine + Thiamine diphosphate ⇌ 3-Carboxy-1-hydroxypropyl-ThPP + Enzyme N6-(lipoyl)lysine | intracellular | 1.2.4.2 | SCAT_4124 or SCAT_0117 or SCAT_1303 or SCAT_1304 or SCAT_3504 or SCAT_3505 or SCAT_3812 or SCAT_5423 or SCAT_p1480 | -
MNXR59470_i: R03270 | H(+) + [Dihydrolipoyllysine-residue acetyltransferase] S-acetyldihydrolipoyllysine + Thiamine diphosphate ⇌ 2-Hydroxyethyl-ThPP + Enzyme N6-(lipoyl)lysine | intracellular | 1.2.4.1 | SCAT_1481 or SCAT_3048 or SCAT_3049 or SCAT_3060 or SCAT_3061 or SCAT_4424 or SCAT_4425 or SCAT_p1478 or SCAT_p1479 or SCAT_0117 or SCAT_1303 or SCAT_3047 or SCAT_3059 or SCAT_3812 or SCAT_4423 or SCAT_5423 | -
MNXR59103_i: pyruvate:thiamin diphosphate acetaldehydetransferase (decarboxylating) | H(+) + H(+) + pyruvate + Thiamine diphosphate ⇌ CO(2) + 2-Hydroxyethyl-ThPP | intracellular | 1.2.4.1, 2.2.1.6, 4.1.1.1 | SCAT_1481 or SCAT_3048 or SCAT_3049 or SCAT_3060 or SCAT_3061 or SCAT_4424 or SCAT_4425 or SCAT_p1478 or SCAT_p1479 or SCAT_0190 or SCAT_4337 or SCAT_4338 or SCAT_0117 or SCAT_1303 or SCAT_3047 or SCAT_3059 or SCAT_3812 or SCAT_4423 or SCAT_5423 or MetaCyc_GJCM_6211_MONOMER or MetaCyc_GJCM_7349_MONOMER or MetaCyc_GJCM_7350_MONOMER or MetaCyc_GJCM_100_MONOMER or MetaCyc_GJCM_1480_MONOMER or MetaCyc_GJCM_3068_MONOMER or MetaCyc_GJCM_3069_MONOMER or MetaCyc_GJCM_4465_MONOMER or MetaCyc_GJCM_4466_MONOMER | -
MNXR55831_i: GTP:oxaloacetate carboxy-lyase (adding GTP;phosphoenolpyruvate-forming) | H(+) + oxaloacetate + GTP ⇌ CO(2) + GDP(2-) + phosphoenolpyruvate | intracellular | 4.1.1.32 | SCAT_3865 or SCAT_2130 or MetaCyc_GJCM_2139_MONOMER or MetaCyc_GJCM_3898_MONOMER | -
MNXR57656_i: ITP:oxaloacetate carboxy-lyase (adding ITP; phosphoenolpyruvate-forming) | H(+) + CO(2) + phosphoenolpyruvate + IDP ⇌ ITP(3-) + oxaloacetate | intracellular | 4.1.1.32, 4.1.1.49 | SCAT_3865 or SCAT_2130 | -
MNXR59181_i: Succinate:CoA ligase (IDP-forming) | H(+) + phosphate + IDP + succinyl-CoA(5-) ⇌ CoA + succinate(2-) + ITP(3-) | intracellular | 6.2.1.4 | SCAT_3702 or SCAT_3703 | -
MNXR4958_i: Succinate:CoA ligase (ADP-forming) | ADP + phosphate + succinyl-CoA(5-) ⇌ CoA + succinate(2-) + ATP | intracellular | 6.2.1.4, 6.2.1.5 | SCAT_3702 or SCAT_3703 | -
MNXR55927_i: Succinate:CoA ligase (GDP-forming) | H(+) + CoA + succinate(2-) + GTP ⇌ GDP(2-) + phosphate + succinyl-CoA(5-) | intracellular | 6.2.1.4 | SCAT_3702 or SCAT_3703 | -
MNXR15076_i: succinyl-CoA:enzyme N6-(dihydrolipoyl)lysine S-succinyltransferase | dihydrolipoylprotein + succinyl-CoA(5-) ⇌ CoA + [Dihydrolipoyllysine-residue succinyltransferase] S-succinyldihydrolipoyllysine | intracellular | 2.3.1.61 | SCAT_1304 or SCAT_p1480 or SCAT_0117 or SCAT_1303 or SCAT_3504 or SCAT_3505 or SCAT_3812 or SCAT_4124 or SCAT_5423 | -
MNXR35686_i: Succinate:ubiquinone oxidoreductase | succinate(2-) + Ubiquinone ⇌ Ubiquinol + fumarate(2-) | intracellular | 1.3.5.1 | SCAT_3760 or SCAT_3761 or SCAT_3762 or SCAT_3763 or SCAT_3957 or SCAT_3958 or SCAT_5084 or SCAT_5085 or SCAT_5086 | -
MNXR2338_i: (S)-malate hydro-lyase (fumarate-forming) | H2O + fumarate(2-) ⇌ (S)-malate | intracellular | 4.2.1.2 | SCAT_3910 or SCAT_3911 or MetaCyc_GJCM_3943_MONOMER | -
MNXR3464_i: (S)-malate:NAD+ oxidoreductase | H(+) + NADH(2-) + oxaloacetate ⇌ NAD(+) + (S)-malate | intracellular | 1.1.1.299, 1.1.1.37, 1.1.1.38 | SCAT_3714 | -
MNXR60456_i: enzyme N6-(dihydrolipoyl)lysine:NAD+ oxidoreductase | H(+) + NADH(2-) + Enzyme N6-(lipoyl)lysine ⇌ dihydrolipoylprotein + NAD(+) | intracellular | 1.8.1.4 | SCAT_0117 or SCAT_1303 or SCAT_3812 or SCAT_5423 or SCAT_1304 or SCAT_3504 or SCAT_3505 or SCAT_4124 or SCAT_p1480 or SCAT_1481 or SCAT_3047 or SCAT_3048 or SCAT_3049 or SCAT_3059 or SCAT_3060 or SCAT_3061 or SCAT_4423 or SCAT_4424 or SCAT_4425 or SCAT_p1478 or SCAT_p1479 | -
MNXR15075_i: acetyl-CoA:enzyme N6-(dihydrolipoyl)lysine S-acetyltransferase | dihydrolipoylprotein + acetyl-CoA(4-) ⇌ CoA + [Dihydrolipoyllysine-residue acetyltransferase] S-acetyldihydrolipoyllysine | intracellular | 2.3.1.12 | SCAT_3047 or SCAT_3059 or SCAT_4423 or SCAT_0117 or SCAT_1303 or SCAT_1481 or SCAT_3048 or SCAT_3049 or SCAT_3060 or SCAT_3061 or SCAT_3812 or SCAT_4424 or SCAT_4425 or SCAT_5423 or SCAT_p1478 or SCAT_p1479 | -
MNXR31728_i: Isocitrate:NAD+ oxidoreductase (decarboxylating) | NAD(+) + isocitrate(3-) ⇌ NADH(2-) + CO(2) + 2-oxoglutarate | intracellular | 1.1.1.286, 1.1.1.41 | SCAT_p1101 | -
MNXR56605_i: pyruvate:ferredoxin 2-oxidoreductase (CoA-acetylating) | H(+) + CO(2) + reduced ferredoxin + acetyl-CoA(4-) ⇌ CoA + oxidized ferredoxin + pyruvate | intracellular | 1.2.7.-, 1.2.7.1 | SCAT_0117 or SCAT_1303 or SCAT_1481 or SCAT_3047 or SCAT_3048 or SCAT_3049 or SCAT_3059 or SCAT_3060 or SCAT_3061 or SCAT_3812 or SCAT_4423 or SCAT_4424 or SCAT_4425 or SCAT_5423 or SCAT_p1478 or SCAT_p1479 | -
MNXR4112_i: Pyruvate:carbon-dioxide ligase (ADP-forming) | pyruvate + ATP + bicarbonate ⇌ H(+) + oxaloacetate + ADP + phosphate | intracellular | 6.4.1.1 | - | -
MNXR1298_i: acetyl-CoA:oxaloacetate C-acetyltransferase (thioester-hydrolysing) | H2O + acetyl-CoA(4-) + oxaloacetate ⇌ H(+) + CoA + citrate | intracellular | 2.3.3.1, 2.3.3.3, 4.1.3.7 | SCAT_0863 or SCAT_0864 or SCAT_1837 or SCAT_2400 or SCAT_4365 or SCAT_p0104 or SCAT_p0107 or SCAT_p1336 or MetaCyc_GJCM_864_MONOMER or MetaCyc_GJCM_1845_MONOMER or MetaCyc_GJCM_2413_MONOMER | -
MNXR443_i: citrate hydro-lyase (cis-aconitate-forming) | H2O + cis-aconitate(3-) ⇌ citrate | intracellular | 4.2.1.3, 4.2.1.4 | SCAT_4671 or MetaCyc_GJCM_4709_MONOMER | -
MNXR389_i: acetyl-CoA:oxaloacetate C-acetyltransferase [(pro-S)-carboxymethyl-forming, ADP-phosphorylating] | CoA + citrate + ATP ⇌ acetyl-CoA(4-) + oxaloacetate + ADP + phosphate | intracellular | 2.3.3.8, 4.1.3.6 | SCAT_0863 or SCAT_0864 or SCAT_1837 or SCAT_2400 or SCAT_4365 or SCAT_p0104 or SCAT_p0107 or SCAT_p1336 | -
MNXR4383_i: ATP:oxaloacetate carboxy-lyase (transphosphorylating;phosphoenolpyruvate-forming) | CO(2) + ADP + phosphoenolpyruvate ⇌ ATP + oxaloacetate | intracellular | 4.1.1.49 | SCAT_2130 or SCAT_3865 or MetaCyc_GJCM_2139_MONOMER or MetaCyc_GJCM_3898_MONOMER | -
MNXR35657_i: Isocitrate:NADP+ oxidoreductase | H(+) + oxalatosuccinate(3-) + NADPH ⇌ NADP(+) + isocitrate(3-) | intracellular | 1.1.1.42 | SCAT_p1101 | -
MNXR30609_i: isocitrate hydro-lyase (cis-aconitate-forming) | H2O + cis-aconitate(3-) ⇌ isocitrate(3-) | intracellular | 4.2.1.3 | SCAT_4671 | -

Genes: SCAT_1481, SCAT_3048, SCAT_3049, SCAT_3060, SCAT_3061, SCAT_4424, SCAT_4425, SCAT_p1478, SCAT_p1479, SCAT_0190, SCAT_4337, SCAT_4338, SCAT_0117, SCAT_1303, SCAT_3047, SCAT_3059, SCAT_3812, SCAT_4423, SCAT_5423, MetaCyc_GJCM_6211_MONOMER, MetaCyc_GJCM_7349_MONOMER, MetaCyc_GJCM_7350_MONOMER, MetaCyc_GJCM_100_MONOMER, MetaCyc_GJCM_1480_MONOMER, MetaCyc_GJCM_3068_MONOMER, MetaCyc_GJCM_3069_MONOMER, MetaCyc_GJCM_4465_MONOMER, MetaCyc_GJCM_4466_MONOMER, SCAT_1304, SCAT_3504, SCAT_3505, SCAT_4124, SCAT_p1480, SCAT_3865, SCAT_2130, MetaCyc_GJCM_2139_MONOMER, MetaCyc_GJCM_3898_MONOMER, SCAT_3702, SCAT_3703, SCAT_p1101, MetaCyc_GJCM_6970_MONOMER, SCAT_3910, SCAT_3911, MetaCyc_GJCM_3943_MONOMER, SCAT_4671, MetaCyc_GJCM_4709_MONOMER, SCAT_0863, SCAT_0864, SCAT_1837, SCAT_2400, SCAT_4365, SCAT_p0104, SCAT_p0107, SCAT_p1336, MetaCyc_GJCM_864_MONOMER, MetaCyc_GJCM_1845_MONOMER, MetaCyc_GJCM_2413_MONOMER, SCAT_3714, SCAT_3760, SCAT_3761, SCAT_3762, SCAT_3763, SCAT_3957, SCAT_3958, SCAT_5084, SCAT_5085, SCAT_5086